Glutathione metabolism in Lactobacillus helveticus
Subsystem of Lactobacillus helveticus CIRM-BIA 951 (Tjmoutinho/Lactobacillus), a genome-scale metabolic model of Lactobacillus helveticus. It holds 3 reactions and 3 genes.
The model file names no subsystems; reactions are grouped by the subsystem or pathway that their identifiers have in BiGG, VMH, KEGG or MetaCyc, so a group may be only a fragment of its pathway.

1. L-cysteinylglycine dipeptidase (rxn00650_c), EC 3.4.11.1, 3.4.11.2, 3.4.11.23
   H2O + Cys-Gly <-> Glycine + L-Cysteine  (cytosol)
   Genes: 1226334_._3_._peg_._441 or 1226334_._3_._peg_._2062

2. glutathione gamma-glutamylaminopeptidase (rxn00350_c), EC 2.3.2.2, 3.4.19.13
   L-Glutamate + Cys-Gly -> H2O + GSH  (cytosol)

3. Thiosulfate:thiol sulfurtransferase (rxn06060_c), EC 2.8.1.3
   2 GSH + H2S2O3 <-> H+ + Sulfite + Oxidized glutathione + H2S  (cytosol)
   Genes: 1226334_._3_._peg_._1186

Genes: 1226334_._3_._peg_._441, 1226334_._3_._peg_._2062, 1226334_._3_._peg_._1186